One subsystem of Sphingomonas_sp__MAG_02__testmultiplegenomes_RAST_fbamodel_SEED_model (TheMEMOLab/SalmonMicrobialGenomeAtlas_SMGA), a genome-scale metabolic model of Sphingomonas sp.: 16 reactions and 2 genes.
The model file names no subsystems; reactions are grouped by the subsystem or pathway that their identifiers have in BiGG, VMH, KEGG or MetaCyc, so a group may be only a fragment of its pathway.

- UDP-N-acetylglucosamine + H+ + HMA → UDP-3-O-(beta-hydroxymyristoyl)-N-acetylglucosamine + ACP in the cytosol_0. 3 Hydroxytetradecanoly acyl carrier protein UDP N acetyl glucosamine 3 O 3 hydroxytetradecanoyltransferase (EC 2.3.1.129), encoded by Sphingomonas_sp._MAG_02__testmultiplegenomes.RAST.CDS.2645 or Sphingomonas_sp._MAG_02__testmultiplegenomes.RAST.CDS.1964.
- UDP-3-O-(beta-hydroxymyristoyl)-N-acetylglucosamine + H2O → UDP-3-O-(beta-hydroxymyristoyl)-D-glucosamine + Acetate in the cytosol_0. UDP 3 O 3R 3 hydroxymyristoyl N acetylglucosamine amidohydrolase (EC 3.5.1.108), encoded by unknown gene.
- UDP-3-O-(beta-hydroxymyristoyl)-D-glucosamine + HMA → ACP + UDP-2,3-bis(3-hydroxytetradecanoyl)glucosamine in the cytosol_0. 3R 3 hydroxymyristoyl acyl carrier protein UDP 3 O 3R 3 hydroxymyristoyl alpha D glucosamine N acetyltransferase (EC 2.3.1.191), encoded by unknown gene.
- UDP-2,3-bis(3-hydroxytetradecanoyl)glucosamine + H2O → UMP + 2 H+ + Lipid X in the cytosol_0. UDP 2 3 bis3R 3 hydroxymyristoyl alpha D glucosamine 2 3 bis3R 3 hydroxymyristoyl beta D glucosaminyl 1 phosphate phosphohydrolase (EC 3.6.1.54), encoded by unknown gene.
- Lipid X + UDP-2,3-bis(3-hydroxytetradecanoyl)glucosamine → UDP + Lipid A disaccharide in the cytosol_0. UDP 2 3 bis3 hydroxytetradecanoylglucosamine 2 3 bis 3 hydroxytetradecanoyl alpha D glucosaminyl 1 phosphate 2 3 bis3 hydroxytetradecanoyl glucosaminyltransferase (EC 2.4.1.182), encoded by unknown gene.
- ATP + Lipid A disaccharide → Lipid IV(A) + H+ + ADP in the cytosol_0. ATP 2 3 2 3 tetrakis3 hydroxytetradecanoyl D glucosaminyl beta D 1 6 glucosaminyl alpha phosphate 4 O phosphotransferase (EC 2.7.1.130), encoded by unknown gene.
- Lipid IV(A) + CMP-KDO → CMP + KDO-lipid IV(A) + H+ in the cytosol_0. CMP 3 deoxy D manno oct 2 ulosonate lipid IVA 3 deoxy D manno oct 2 ulosonate transferase (EC 2.4.99.12), encoded by unknown gene.
- CMP-KDO + KDO-lipid IV(A) → H+ + CMP + kdo2-lipid iva in the cytosol_0. CMP 3 deoxy D manno oct 2 ulosonate KDO lipid IVA 3 deoxy D manno oct 2 ulosonate transferase (EC 2.4.99.13), encoded by unknown gene.
- Dodecanoyl-ACP + kdo2-lipid iva → Lauroyl-KDO2-lipid IV(A) + ACP in the cytosol_0. Endotoxin Synthesis (lauroyl transferase) (EC 2.3.1.-, 2.3.1.241), encoded by unknown gene.
- Lauroyl-KDO2-lipid IV(A) + Myristoyl-ACP → kdo2-lipid a + ACP in the cytosol_0. Endotoxin Synthesis (myristoyl transferase) (EC 2.3.1.-), encoded by unknown gene.
- Sedoheptulose7-phosphate → D-Glycero-D-manno-heptose7-phosphate in the cytosol_0. D glycero beta D manno heptose 7 phosphate aldose ketose isomerase (EC 5.3.1.28), encoded by unknown gene.
- D-Glycero-D-manno-heptose7-phosphate + ATP → D-Glycero-D-manno-heptose1-7-bisphosphate + H+ + ADP in the cytosol_0. ATP D glycero beta D manno heptose 7 phosphate 1 phosphotransferase (EC 2.7.1.167), encoded by unknown gene.
- H2O + D-Glycero-D-manno-heptose1-7-bisphosphate → Phosphate + D-Glycero-D-manno-heptose1-phosphate in the cytosol_0. D glycero beta D manno heptose 1 7 bisphosphate 7 phosphohydrolase (EC 3.1.3.82), encoded by unknown gene.
- ATP + D-Glycero-D-manno-heptose1-phosphate → ADP-D-glycero-D-manno-heptose + PPi in the cytosol_0. ATP D glycero beta D manno heptose 1 phosphate adenylyltransferase (EC 2.7.7.70), encoded by unknown gene.
- ADP-D-glycero-D-manno-heptose → ADP-L-glycero-D-manno-heptose in the cytosol_0. ADP-D-glycero-D-manno-heptose 6-epimerase (EC 5.1.3.20), encoded by unknown gene.
- CTP + KDO → CMP-KDO + H+ + PPi in the cytosol_0. CTP:3-deoxy-D-manno-octulosonate cytidylyltransferase (EC 2.7.7.38), encoded by unknown gene.

Genes: Sphingomonas_sp._MAG_02__testmultiplegenomes.RAST.CDS.2645, Sphingomonas_sp._MAG_02__testmultiplegenomes.RAST.CDS.1964

Subsystem: Lipopolysaccharide biosynthesis